Sphingolipid metabolism in Actinobacillus pleuropneumoniae serotype 3 (strain JL03)
Subsystem of Path2Models BMID000000141985, a genome-scale metabolic model of Actinobacillus pleuropneumoniae serotype 3 (strain JL03). It holds 2 reactions and 1 gene.
The model assigns no subsystems; reactions are grouped by the KEGG pathway of their KEGG reaction, so a group may be only a fragment of its pathway. Arrows are two-way because the pipeline did not curate directions.

1. UDP-galactose:beta-D-glucosyl-(1<->1)-ceramide beta-1,4-galactosyltransferase, EC 2.4.1.274, 2.4.1.275
   H(+) + UDP + lactosyl-N-acylsphingosine <=> beta-D-glucosyl-(1<->1)-ceramide + UDP-alpha-D-galactose  (intracellular)
   Genes: APJL_1014
   KEGG R03354, R06276

2. R06099, EC 3.2.1.23
   H2O + lactosyl-N-acylsphingosine <=> beta-D-glucosyl-(1<->1)-ceramide + D-galactopyranose  (intracellular)
   Genes: APJL_1014
   KEGG R03355, R06099